Benzoate degradation in Streptomyces cattleya (strain ATCC 35852 / DSM 46488 / JCM 4925 / NBRC 14057 / NRRL 8057)
Subsystem of Path2Models BMID000000140354, a genome-scale metabolic model of Streptomyces cattleya (strain ATCC 35852 / DSM 46488 / JCM 4925 / NBRC 14057 / NRRL 8057). It holds 19 reactions and 58 genes.
The model assigns no subsystems; reactions are grouped by the KEGG pathway of their KEGG reaction, so a group may be only a fragment of its pathway. Arrows are two-way because the pipeline did not curate directions.

- CoA + acetoacetyl-CoA(4-) ⇌ 2 acetyl-CoA(4-) in the intracellular. Acetyl-CoA:acetyl-CoA C-acetyltransferase (EC 2.3.1.16, 2.3.1.9), encoded by SCAT_0751 or SCAT_1443 or SCAT_2098 or SCAT_3467 or SCAT_4217 or SCAT_5102 or SCAT_5622 or SCAT_p1291.
- H(+) + NADH(2-) + acetyl-CoA(4-) ⇌ CoA + acetaldehyde + NAD(+) in the intracellular. acetaldehyde:NAD+ oxidoreductase (CoA-acetylating) (EC 1.2.1.10), encoded by MetaCyc_GJCM_6513_MONOMER or MetaCyc_GJCM_7352_MONOMER or MetaCyc_GJCM_917_MONOMER or MetaCyc_GJCM_944_MONOMER or MetaCyc_GJCM_1414_MONOMER or MetaCyc_GJCM_2385_MONOMER or MetaCyc_GJCM_3836_MONOMER or MetaCyc_GJCM_3837_MONOMER or MetaCyc_GJCM_4509_MONOMER or MetaCyc_GJCM_4517_MONOMER or MetaCyc_GJCM_5459_MONOMER.
- H(+) + NADH(2-) + benzene + dioxygen ⇌ cis-1,2-dihydrobenzene-1,2-diol + NAD(+) in the intracellular. benzene,NADH:oxygene 1,2-oxidoreductase (EC 1.14.12.3), encoded by SCAT_1085.
- H2O + 3,4-dihydroxybenzoate + NAD(+) ⇌ H(+) + NADH(2-) + 4-hydroxybenzoate + dioxygen in the intracellular. 4-hydroxybenzoate,NADH:oxygen oxidoreductase (3-hydroxylating) (EC 1.14.13.33), encoded by SCAT_p0998.
- H2O + 3,4-dihydroxybenzoate + NADP(+) ⇌ H(+) + 4-hydroxybenzoate + dioxygen + NADPH in the intracellular. 4-hydroxybenzoate,NADPH:oxygen oxidoreductase (3-hydroxylating) (EC 1.14.13.2, 1.14.13.33), encoded by SCAT_p0998.
- 2 H(+) + cis,cis-muconate ⇌ catechol + dioxygen in the intracellular. Catechol:oxygen 1,2-oxidoreductase(decyclizing) (EC 1.13.11.1), no gene assigned.
- 2 H(+) + 3-carboxy-cis,cis-muconate(3-) ⇌ 3,4-dihydroxybenzoate + dioxygen in the intracellular. Protocatechuate:oxygen 3,4-oxidoreductase (decyclizing) (EC 1.13.11.3), no gene assigned.
- 2-Hydroxymuconate semialdehyde + H2O + NAD(+) ⇌ H(+) + NADH(2-) + (3E)-2-oxohex-3-enedioate in the intracellular. 2-Hydroxymuconate semialdehyde:NAD+ 6-oxidoreductase (EC 1.2.1.-, 1.2.1.32, 1.2.1.85), encoded by MetaCyc_GJCM_3837_MONOMER.
- (3E)-2-oxohex-3-enedioate ⇌ (3E)-2-oxohex-3-enedioate in the intracellular. R03966 (EC 5.3.2.-, 5.3.2.6), encoded by SCAT_0885.
- H(+) + (3E)-2-oxohex-3-enedioate ⇌ CO(2) + 2-Hydroxy-2,4-pentadienoate in the intracellular. 4-Oxalocrotonate carboxy-lyase (EC 4.1.1.77), no gene assigned.
- H(+) + 2-(carboxylatomethyl)-5-oxo-2,5-dihydro-2-furoate(2-) ⇌ CO(2) + 5-oxo-4,5-dihydro-2-furylacetate in the intracellular. 4-Carboxymuconolactone carboxy-lyase (EC 4.1.1.44), encoded by SCAT_4828 or SCAT_p0918 or MetaCyc_GJCM_5982_MONOMER or MetaCyc_GJCM_6788_MONOMER or MetaCyc_GJCM_4866_MONOMER or MetaCyc_GJCM_5535_MONOMER.
- H2O + 5-oxo-4,5-dihydro-2-furylacetate ⇌ H(+) + 3-oxoadipate in the intracellular. 4-carboxymethylbut-3-en-4-olide enol-lactonohydrolase (EC 3.1.1.24), encoded by SCAT_4828 or MetaCyc_GJCM_4866_MONOMER.
- 5-oxo-2,5-dihydro-2-furylacetate ⇌ 5-oxo-4,5-dihydro-2-furylacetate in the intracellular. 5-oxo-2,5-dihydrofuran-2-acetate delta3-delat2-isomerase (EC 5.3.3.4), no gene assigned.
- H(+) + trans-glutaconyl-CoA ⇌ CO(2) + crotonoyl-CoA(4-) in the intracellular. Glutaconyl-1-CoA carboxy-lyase (EC 1.3.8.6, 4.1.1.70), encoded by MetaCyc_GJCM_939_MONOMER.
- H2O + crotonoyl-CoA(4-) ⇌ (S)-3-hydroxybutanoyl-CoA(4-) in the intracellular. (S)-3-Hydroxybutanoyl-CoA hydro-lyase (EC 4.2.1.-, 4.2.1.116, 4.2.1.17, 4.2.1.55), encoded by SCAT_0754 or SCAT_4918 or SCAT_5103 or SCAT_5450 or SCAT_5619 or SCAT_5626 or SCAT_p0756 or MetaCyc_GJCM_6350_MONOMER or MetaCyc_GJCM_755_MONOMER or MetaCyc_GJCM_911_MONOMER or MetaCyc_GJCM_1029_MONOMER or MetaCyc_GJCM_2367_MONOMER or MetaCyc_GJCM_2380_MONOMER or MetaCyc_GJCM_4034_MONOMER or MetaCyc_GJCM_4301_MONOMER or MetaCyc_GJCM_4957_MONOMER or MetaCyc_GJCM_4968_MONOMER or MetaCyc_GJCM_5499_MONOMER or MetaCyc_GJCM_5668_MONOMER or MetaCyc_GJCM_5675_MONOMER.
- H(+) + acetoacetyl-CoA(4-) + NADPH ⇌ (S)-3-hydroxybutanoyl-CoA(4-) + NADP(+) in the intracellular. (S)-3-Hydroxybutanoyl-CoA:NADP+ oxidoreductase (EC 1.1.1.157, 1.1.1.35), encoded by SCAT_3064 or SCAT_4202 or SCAT_4861 or SCAT_5213 or SCAT_p0310 or SCAT_p1329 or SCAT_5103.
- H(+) + 3-carboxy-cis,cis-muconate(3-) ⇌ 2-(carboxylatomethyl)-5-oxo-2,5-dihydro-2-furoate(2-) in the intracellular. 2-Carboxy-2,5-dihydro-5-oxofuran-2-acetate lyase (decyclizing) (EC 5.5.1.2), encoded by SCAT_5480 or MetaCyc_GJCM_5529_MONOMER.
- diphosphate(3-) + AMP + benzoyl-CoA ⇌ CoA + benzoate + ATP in the intracellular. benzoate:CoA ligase (AMP-forming) (EC 6.2.1.25), no gene assigned.
- H(+) + cis,cis-muconate ⇌ 5-oxo-2,5-dihydro-2-furylacetate in the intracellular. 2,5-Dihydro-5-oxofuran-2-acetate lyase (decyclizing) (EC 5.5.1.1), encoded by MetaCyc_GJCM_447_MONOMER.

Genes: SCAT_0754, SCAT_4918, SCAT_5103, SCAT_5450, SCAT_5619, SCAT_5626, SCAT_p0756, MetaCyc_GJCM_6350_MONOMER, MetaCyc_GJCM_755_MONOMER, MetaCyc_GJCM_911_MONOMER, MetaCyc_GJCM_1029_MONOMER, MetaCyc_GJCM_2367_MONOMER, MetaCyc_GJCM_2380_MONOMER, MetaCyc_GJCM_4034_MONOMER, MetaCyc_GJCM_4301_MONOMER, MetaCyc_GJCM_4957_MONOMER, MetaCyc_GJCM_4968_MONOMER, MetaCyc_GJCM_5499_MONOMER, MetaCyc_GJCM_5668_MONOMER, MetaCyc_GJCM_5675_MONOMER, SCAT_0751, SCAT_1443, SCAT_2098, SCAT_3467, SCAT_4217, SCAT_5102, SCAT_5622, SCAT_p1291, SCAT_1085, SCAT_p0998, SCAT_5480, MetaCyc_GJCM_5529_MONOMER, SCAT_4828, SCAT_p0918, MetaCyc_GJCM_5982_MONOMER, MetaCyc_GJCM_6788_MONOMER, MetaCyc_GJCM_4866_MONOMER, MetaCyc_GJCM_5535_MONOMER, SCAT_3064, SCAT_4202, SCAT_4861, SCAT_5213, SCAT_p0310, SCAT_p1329, SCAT_0885, MetaCyc_GJCM_939_MONOMER, MetaCyc_GJCM_6513_MONOMER, MetaCyc_GJCM_7352_MONOMER, MetaCyc_GJCM_917_MONOMER, MetaCyc_GJCM_944_MONOMER, MetaCyc_GJCM_1414_MONOMER, MetaCyc_GJCM_2385_MONOMER, MetaCyc_GJCM_3836_MONOMER, MetaCyc_GJCM_3837_MONOMER, MetaCyc_GJCM_4509_MONOMER, MetaCyc_GJCM_4517_MONOMER, MetaCyc_GJCM_5459_MONOMER, MetaCyc_GJCM_447_MONOMER